EMBL GEMs Dielma fastidiosa JC13: Glutamate metabolism
Organism: Dielma fastidiosa JC13
3 reactions and 5 genes.
The model file names no subsystems; reactions are grouped by the subsystem or pathway that their identifiers have in BiGG, VMH, KEGG or MetaCyc, so a group may be only a fragment of its pathway.

- ATP + L-Glutamate + Ammonium => ADP + L-Glutamine + H+ + Phosphate in the cytosol. Glutamine synthetase (EC 6.3.1.2), encoded by WP_022936567.1 or WP_022936583.1.
- 2-Oxoglutarate + L-Glutamine + H+ + NADPH => 2 L-Glutamate + NADP+ in the cytosol. Glutamate synthase (NADPH) (EC 1.4.1.13), encoded by WP_022936575.1 and WP_022938428.1.
- L-Glutamate + H2O + NADP+ <=> 2-Oxoglutarate + H+ + NADPH + Ammonium in the cytosol. Glutamate dehydrogenase (NADP) (EC 1.4.1.4), encoded by WP_022937471.1.

Genes: WP_022936567.1, WP_022936583.1, WP_022937471.1, WP_022936575.1, WP_022938428.1